Pathway: Sulfur cycle - Pseudomonas defluvii
KEGG pathway pdeu01320
Organism: Pseudomonas defluvii (Prokaryotes > Bacteria > other Gammaproteobacteria > Pseudomonas)
Projected from a reference pathway through KEGG orthologs, so not all of it need apply to this organism.
Only part of this genome's gene assignments is listed here.
Class: Pathway map

Assimilatory sulfate reduction, sulfate => H2S (module M00176, complete in this genome):
Step 1: Sulfate => Adenylyl sulfate. ATP + Sulfate <=> Diphosphate + Adenylyl sulfate (R00529, EC 2.7.7.4). Catalysed by bifunctional enzyme CysN/CysC: cysN (QEP73_00680); sulfate adenylyltransferase subunit 2: cysD (QEP73_00685).
Step 2: Adenylyl sulfate => 3'-Phosphoadenylyl sulfate. ATP + Adenylyl sulfate <=> ADP + 3'-Phosphoadenylyl sulfate (R00509, EC 2.7.1.25). Catalysed by bifunctional enzyme CysN/CysC: cysN.
Step 3: 3'-Phosphoadenylyl sulfate => Sulfite. Reaction R02021.
Step 4: Sulfite => Hydrogen sulfide. Reaction R00858 or R00859.

Modules complete in this genome:
Assimilatory sulfate reduction, sulfate => H2S (M00176)
